KBase model GCF_001442535.1: Phenylalanine metabolism
Organism: Lysobacter antibioticus
6 reactions and 11 genes.
The model file names no subsystems; reactions are grouped by the subsystem or pathway that their identifiers have in BiGG, VMH, KEGG or MetaCyc, so a group may be only a fragment of its pathway.

1. 2-phenylacetamide amidohydrolase, EC 3.5.1.4
   H2O + H+ + 2-Phenylacetamide <=> NH3 + PACT  (cytosol)
   Genes: GLA29479_RS11935 and GLA29479_RS12450

2. L-Phenylalanine,tetrahydrobiopterin:oxygen oxidoreductase (4-hydroxylating), EC 1.14.16.1
   O2 + L-Phenylalanine + Tetrahydrobiopterin => H2O + L-Tyrosine + Dihydrobiopterin  (cytosol)
   Genes: GLA29479_RS05785

3. (S)-3-hydroxyacyl-CoA:NAD+ oxidoreductase, EC 1.1.1.157, 1.1.1.35
   NAD + 4 H+ + (3S)-3-Hydroxyadipyl-CoA <=> NADH + 3-Oxoadipyl-CoA  (cytosol)
   Genes: GLA29479_RS16235 and GLA29479_RS10610 and GLA29479_RS12365 and GLA29479_RS21665

4. 2-oxopent-4-enoate hydratase, EC 4.2.1.80
   H2O + Oxopent-4-enoate => 4-Hydroxy-2-oxovalerate  (cytosol)
   Genes: GLA29479_RS13225

5. L-Phenylalanine:2-oxoglutarate aminotransferase, EC 2.6.1.1, 2.6.1.5, 2.6.1.57
   2-Oxoglutarate + L-Phenylalanine <=> L-Glutamate + Phenylpyruvate  (cytosol)
   Genes: GLA29479_RS16140 and GLA29479_RS22850

6. Phenylpyruvate:oxygen oxidoreductase (hydroxylating,decarboxylating), EC 1.13.11.27
   O2 + Phenylpyruvate => CO2 + 2-Hydroxyphenylacetate  (cytosol)
   Genes: GLA29479_RS09435

Genes: GLA29479_RS11935, GLA29479_RS12450, GLA29479_RS09435, GLA29479_RS05785, GLA29479_RS16235, GLA29479_RS10610, GLA29479_RS12365, GLA29479_RS21665, GLA29479_RS13225, GLA29479_RS16140, GLA29479_RS22850